# Cardiolipin Biosynthesis CL(a-13:0/i-12:0/i-18:0/i-24:0)[rac] (SMP0375714, PW381648)

Organism: Homo sapiens
Category: Metabolite Pathway / Metabolic

## Summary
Cardiolipin (CL) is an important component of the inner mitochondrial membrane where it constitutes about 20% of the total lipid composition. It is essential for the optimal function of numerous enzymes that are involved in mitochondrial energy metabolism (Wikipedia). Cardiolipin biosynthesis occurs mainly in the mitochondria, but there also exists an alternative synthesis route for CDP-diacylglycerol that takes place in the endoplasmic reticulum. This second route may supplement this pathway. All membrane-localized enzymes are coloured dark green in the image. First, dihydroxyacetone phosphate (or glycerone phosphate) from glycolysis is used by the cytosolic enzyme glycerol-3-phosphate dehydrogenase [NAD(+)] to synthesize sn-glycerol 3-phosphate. Second, the mitochondrial outer membrane enzyme glycerol-3-phosphate acyltransferase esterifies an acyl-group to the sn-1 position of sn-glycerol 3-phosphate to form 1-acyl-sn-glycerol 3-phosphate (lysophosphatidic acid or LPA). Third, the enzyme 1-acyl-sn-glycerol-3-phosphate acyltransferase converts LPA into phosphatidic acid (PA or 1,2-diacyl-sn-glycerol 3-phosphate) by esterifying an acyl-group to the sn-2 position of the glycerol backbone. PA is then transferred to the inner mitochondrial membrane to continue cardiolipin synthesis. Fourth, magnesium-dependent phosphatidate cytidylyltransferase catalyzes the conversion of PA into CDP-diacylglycerol. Fifth, CDP-diacylglycerol--glycerol-3-phosphate 3-phosphatidyltransferase synthesizes phosphatidylglycerophosphate (PGP). Sixth, phosphatidylglycerophosphatase and protein-tyrosine phosphatase dephosphorylates PGP to form phosphatidylglycerol (PG). Last, cardiolipin synthase catalyzes the synthesis of cardiolipin by transferring a phosphatidyl group from a second CDP-diacylglycerol to PG. It requires a divalent metal cation cofactor.

## Proteins
Glycerol-3-phosphate dehydrogenase [NAD(+)], cytoplasmic (GPD1, P21695); 1-Acyl-sn-glycerol-3-phosphate acyltransferase epsilon (AGPAT5, Q9NUQ2); Phosphatidate cytidylyltransferase 2 (CDS2, O95674); CDP-diacylglycerol--glycerol-3-phosphate 3-phosphatidyltransferase, mitochondrial (PGS1, Q32NB8); Phosphatidylglycerophosphatase and protein-tyrosine phosphatase 1 (PTPMT1, Q8WUK0); Cardiolipin synthase (CRLS1, Q9UJA2); Glycerol-3-phosphate acyltransferase

## Genes in the diagram
GPAM

## Metabolites
Anteisotridecanoyl-CoA; CDP-DG(a-13:0/i-12:0); CDP-DG(i-18:0/i-24:0); Coenzyme A; Cytidine monophosphate; Cytidine triphosphate; Dihydroxyacetone phosphate; Glycerol 3-phosphate; Hydrogen Ion; Isododecanoyl-CoA; LysoPA(a-13:0/0:0); NAD; NADH; PA(a-13:0/i-12:0); PG(16:0/16:0); PGP(a-13:0/i-12:0); Phosphate; Pyrophosphate; Water

## Reactions among these elements
1. Dihydroxyacetone phosphate + NADH => Glycerol 3-phosphate + NAD; catalyst: Glycerol-3-phosphate dehydrogenase [NAD(+)], cytoplasmic (GPD1)
2. Anteisotridecanoyl-CoA + Glycerol 3-phosphate => Coenzyme A + LysoPA(a-13:0/0:0); catalyst: Glycerol-3-phosphate acyltransferase (GPAM)
3. LysoPA(a-13:0/0:0) + Isododecanoyl-CoA => PA(a-13:0/i-12:0) + Coenzyme A; catalyst: 1-Acyl-sn-glycerol-3-phosphate acyltransferase epsilon (AGPAT5)
4. Cytidine triphosphate + PA(a-13:0/i-12:0) => Pyrophosphate + CDP-DG(a-13:0/i-12:0); catalyst: Phosphatidate cytidylyltransferase 2 (CDS2)
5. CDP-DG(a-13:0/i-12:0) + Glycerol 3-phosphate => PGP(a-13:0/i-12:0) + Cytidine monophosphate; catalyst: CDP-diacylglycerol--glycerol-3-phosphate 3-phosphatidyltransferase, mitochondrial (PGS1)

## References
PMID 16678169, PMID 21173190, PMID 22409430, PMID 18238778, PMID 16460752, PMID 24549054, PMID 7772607, PMID 14702039, PMID 17974005